AGORA2 Streptococcus pneumoniae SP6 BS73: Pyrimidine synthesis
Organism: Streptococcus pneumoniae SP6 BS73
22 reactions and 17 genes.

1. Carbamoyl-Phosphate Synthase (Glutamine-Hydrolysing), EC 6.3.5.5
   2 ATP + L-glutamine + H2O + Bicarbonate → 2 ADP + Carbamoyl phosphate + L-glutamate + 2 H+ + phosphate  (cytosol)
   Genes: 406557.5.1433_1.peg or 406557.5.1434_4.peg
   Rhea 18636; KEGG R00575; MetaNetX MNXR96485

2. aspartate carbamoyltransferase, EC 2.1.3.2
   L-aspartate + Carbamoyl phosphate → N-Carbamoyl-L-aspartate + H+ + phosphate  (cytosol)
   Genes: 406557.5.1435_5.peg
   Rhea 20016; KEGG R01397; MetaNetX MNXR96080

3. Dihydroorotase, EC 3.5.2.3
   (S)-dihydroorotate + H2O ⇌ N-Carbamoyl-L-aspartate + H+  (cytosol)
   Genes: 406557.5.1346_6.peg
   Rhea 24299; KEGG R01993; MetaNetX MNXR97428

4. CTP Synthase (Glutamine), EC 6.3.4.2
   ATP + L-glutamine + H2O + UTP → ADP + CTP + L-glutamate + 2 H+ + phosphate  (cytosol)
   Genes: 406557.5.493_19.peg or 406557.5.946_19.peg
   Rhea 26429; KEGG R00573; MetaNetX MNXR96945

5. Fumarate dependent DHORD, EC 1.3.98.1
   (S)-dihydroorotate + Fumarate → Orotate + Succinate  (cytosol)
   Genes: 406557.5.1878_9.peg or 406557.5.636_8.peg or 406557.5.637_8.peg

6. Orotidine-5-phosphate pyrophosphate phosphoribosyltransferase, EC 2.4.2.10
   Orotate + 5-Phospho-alpha-D-ribose 1-diphosphate → Orotidine 5-phosphate + Diphosphate  (cytosol)
   Genes: 406557.5.1229_13.peg
   MetaNetX MNXR69599

7. Orotidine-5-Phosphate Decarboxylase, EC 4.1.1.23
   H+ + Orotidine 5-phosphate → CO2 + UMP  (cytosol)
   Genes: 406557.5.1228_14.peg
   Rhea 11599; KEGG R00965; MetaNetX MNXR102190

8. Uridine Kinase (ATP:Uridine), EC 2.7.1.213, 2.7.1.48
   ATP + Uridine → ADP + H+ + UMP  (cytosol)
   Genes: CGSSP6BS73_RS19745
   KEGG R00964; MetaNetX MNXR105162

9. cytidine kinase (dCTP:Cytidine), EC 2.7.1.48
   Cytidine + dCTP → CMP + dCDP + H+  (cytosol)
   Genes: CGSSP6BS73_RS19745
   MetaNetX MNXR73903

10. cytidine kinase (dUTP:Cytidine), EC 2.7.1.48
   Cytidine + dUTP → CMP + dUDP + H+  (cytosol)
   Genes: CGSSP6BS73_RS19745
   MetaNetX MNXR73904

11. cytidine kinase (dATP:Cytidine), EC 2.7.1.48
   Cytidine + dATP → CMP + dADP + H+  (cytosol)
   Genes: CGSSP6BS73_RS19745
   MetaNetX MNXR59265

12. cytidine kinase (dGTP:Cytidine), EC 2.7.1.48
   Cytidine + dGTP → CMP + dGDP + H+  (cytosol)
   Genes: CGSSP6BS73_RS19745
   MetaNetX MNXR73843

13. cytidine kinase (dTTP:Cytidine), EC 2.7.1.48
   Cytidine + dTTP → CMP + dTDP + H+  (cytosol)
   Genes: CGSSP6BS73_RS19745
   MetaNetX MNXR73844

14. uridine kinase (GTP:Uridine), EC 2.7.1.48
   GTP + Uridine → GDP + H+ + UMP  (cytosol)
   Genes: CGSSP6BS73_RS19745
   KEGG R00968; MetaNetX MNXR105163

15. uridine kinase (ITP:Uridine), EC 2.7.1.48
   ITP(3-) + Uridine → H+ + IDP(3-) + UMP  (cytosol)
   Genes: CGSSP6BS73_RS19745
   KEGG R00970; MetaNetX MNXR105164

16. uridine kinase (UTP:Uridine), EC 2.7.1.48
   Uridine + UTP → H+ + UDP + UMP  (cytosol)
   Genes: CGSSP6BS73_RS19745
   MetaNetX MNXR73712

17. uridine kinase (dCTP:Uridine), EC 2.7.1.48
   dCTP + Uridine → dCDP + H+ + UMP  (cytosol)
   Genes: CGSSP6BS73_RS19745
   MetaNetX MNXR73895

18. uridine kinase (dUTP:Uridine), EC 2.7.1.48
   dUTP + Uridine → dUDP + H+ + UMP  (cytosol)
   Genes: CGSSP6BS73_RS19745
   MetaNetX MNXR73896

19. uridine kinase (dATP:Uridine), EC 2.7.1.48
   dATP + Uridine → dADP + H+ + UMP  (cytosol)
   Genes: CGSSP6BS73_RS19745
   MetaNetX MNXR59266

20. uridine kinase (dGTP:Uridine), EC 2.7.1.48
   dGTP + Uridine → dGDP + H+ + UMP  (cytosol)
   Genes: CGSSP6BS73_RS19745
   MetaNetX MNXR73814

21. uridine kinase (dTTP:Uridine), EC 2.7.1.48
   dTTP + Uridine → dTDP + H+ + UMP  (cytosol)
   Genes: CGSSP6BS73_RS19745
   MetaNetX MNXR73845

22. yUMP synthetase, EC 4.2.1.70
   alpha-D-Ribose 5-phosphate + uracil ⇌ H2O + Pseudouridine 5-phosphate  (cytosol)
   Genes: (CGSSP6BS73_RS17430 and unknown gene) or ((CGSSP6BS73_RS14725 or CGSSP6BS73_RS19095) and unknown genes and CGSSP6BS73_RS16240 and unknown gene and CGSSP6BS73_RS21430)
   MetaNetX MNXR70083